One subsystem of Vibrio_cholerae_O395_SEED_model (yw595/SEED), a genome-scale metabolic model of Vibrio cholerae O395: 4 reactions and 4 genes.

1. Phenylpyruvate:oxygen oxidoreductase (hydroxylating,decarboxylating), EC 1.13.11.27
   O2 + Phenylpyruvate => CO2 + 2-Hydroxyphenylacetate  (cytosol)
   Genes: peg.1695

2. L-Tryotophan indole-lyase (deaminating), EC 4.1.99.1
   H2O + L-Tryptophan => NH3 + Pyruvate + indol  (cytosol)
   Genes: peg.849

3. 5-Carboxymethyl-2-hydroxymuconate, EC 5.3.3.10
   5-Carboxymethyl-2-hydroxymuconate <=> 5-Carboxy-2-oxohept-3-enedioate  (cytosol)
   Genes: peg.2820

4. L-Phenylalanine,tetrahydrobiopterin:oxygen oxidoreductase, EC 1.14.16.1
   O2 + L-Phenylalanine + Tetrahydrobiopterin => H2O + L-Tyrosine + Dihydrobiopterin  (cytosol)
   Genes: peg.355

Subsystem: Aromatic amino acid degradation